Ubiquinone and other terpenoid-quinone biosynthesis in an organism or community that the file does not name
Subsystem of GCF_964063385.1_Latilactobacillus_curvatus_J116_protein_gapfilled_noO2_appliedMedium (Shinzen31/models_gapfilled), a genome-scale metabolic model of an organism or community that the file does not name. It holds 5 reactions.
The model file names no subsystems; reactions are grouped by the subsystem or pathway that their identifiers have in BiGG, VMH, KEGG or MetaCyc, so a group may be only a fragment of its pathway.

- 3-{3-[(2R,3S,4R,5R)-5-(6-amino-9H-purin-9-yl)-3,4-dihydroxytetrahydrofuran-2-yl]propanoyl}benzoate + H2O <=> Dehypoxanthine futalosine + Adenine in the cytosol. 6-amino-6-deoxyfutalosine hydrolase (EC 3.2.2.-, 3.2.2.30), no gene assigned. Rhea 33080, 33082; MetaNetX MNXR113989.
- Dehypoxanthine futalosine => 2 H+ + Cyclic de-hypoxanthine futalosine in the cytosol. R08588 (EC 1.21.-.-), no gene assigned. MetaNetX MNXR112114.
- Chorismate <=> Isochorismate in the cytosol. Chorismate hydroxymutase (EC 5.4.4.2, 5.4.99.6), no gene assigned. Rhea 18988; MetaNetX MNXR100784.
- 1-4-Dihydroxy-2-naphthoate + Farnesylfarnesylgeraniol <=> CO2 + PPi + 2dmmq7 in the cytosol. all-trans-polyprenyl diphosphate:1,4-dihydroxy-2-naphthoate polyprenyltransferase (EC 2.5.1.74), no gene assigned. Rhea 30102; MetaNetX MNXR109715, MNXR135432.
- SHCHC => H2O + Succinylbenzoate in the cytosol. (1R,6R)-6-hydroxy-2-succinylcyclohexa-2,4-diene-1-carboxylate hydrolyase (2-succinylbenzoate-forming) (EC 4.2.1.113), no gene assigned. Rhea 10197, 10199; MetaNetX MNXR108605.